One subsystem of 2015_03_23_model (marichards/methanococcus), a genome-scale metabolic model of an organism or community that the file does not name: 9 reactions and 5 genes.
The model file names no subsystems; reactions are grouped by the subsystem or pathway that their identifiers have in BiGG, VMH, KEGG or MetaCyc, so a group may be only a fragment of its pathway.

- L-2-Amino-6-oxopimelate -> H + H2O + tetrahydrodipicolinate in the cytosol. rxn03012 (EC 3.5.99.-), no gene assigned.
- Acetyl-CoA + H2O + tetrahydrodipicolinate -> CoA + L-2-Acetamido-6-oxopimelate in the cytosol. Acetyl-CoA:L-2,3,4,5-tetrahydrodipicolinate N2-acetyltransferase (EC 2.3.1.89), encoded by mmp0350.
- L-Glutamate + L-2-Acetamido-6-oxopimelate -> 2-Oxoglutarate + N-acetyl-LL-2_6-diaminopimelate in the cytosol. Acetyl-L,L-diaminopimelate aminotransferase (EC 2.6.1.-), encoded by mmp1072.
- H2O + N-acetyl-LL-2_6-diaminopimelate -> Acetate + LL-2_6-Diaminopimelate in the cytosol. N6-Acetyl-LL-2,6-diaminoheptanedioate amidohydrolase (EC 3.5.1.47), no gene assigned.
- LL-2_6-Diaminopimelate <-> meso-2_6-Diaminopimelate in the cytosol. LL-2,6-Diaminoheptanedioate 2-epimerase (EC 5.1.1.7), encoded by mmp0917.
- H + meso-2_6-Diaminopimelate -> CO2 + L-Lysine in the cytosol. meso-2,6-Diaminoheptanedioate carboxy-lyase (EC 4.1.1.20), encoded by mmp1200.
- ATP + meso-2_6-Diaminopimelate + UDP-N-acetylmuramoyl-L-alanyl-D-glutamate -> H + Phosphate + ADP + UDP-N-acetylmuramoyl-L-alanyl-D-gamma-glutamyl-meso-2-6-diaminopimelate in the cytosol. UDP-N-acetylmuramoyl-L-alanyl-D-glutamate:meso-2,6- (EC 6.3.2.13), no gene assigned.
- ATP + UDP-N-acetylmuramoyl-L-alanyl-D-gamma-glutamyl-meso-2-6-diaminopimelate + Ala-Ala -> H + Phosphate + ADP + UDP-N-acetylmuramoyl-L-alanyl-D-glutamyl-6-carboxy-L-lysyl-D-alanyl-_D-alanine in the cytosol. UDP-N-acetylmuramoyl-L-alanyl-D-glutamyl-meso-2,6- (EC 6.3.2.10, 6.3.2.15), no gene assigned.
- H + NADPH + Dihydrodipicolinate -> NADP + tetrahydrodipicolinate in the cytosol. 2,3,4,5-Tetrahydrodipicolinate:NADP+ oxidoreductase (EC 1.3.1.26), encoded by mmp0923.

Subsystem: Lysine biosynthesis